Pathway: Terpenoid backbone biosynthesis - Geobacillus sp. C56-T3
KEGG pathway gct00900
Organism: Geobacillus sp. C56-T3 (Prokaryotes > Bacteria > Bacilli > Geobacillus)
Projected from a reference pathway through KEGG orthologs, so not all of it need apply to this organism.
Class: Metabolism > Metabolism of terpenoids and polyketides

C5 isoprenoid biosynthesis, non-mevalonate pathway (module M00096, partly present):
(1) D-Glyceraldehyde 3-phosphate + Pyruvate <=> 1-Deoxy-D-xylulose 5-phosphate. Pyruvate + D-Glyceraldehyde 3-phosphate <=> 1-Deoxy-D-xylulose 5-phosphate + CO2 (R05636, EC 2.2.1.7). Catalysed by 1-deoxy-D-xylulose-5-phosphate synthase: GC56T3_1098.
(2) 1-Deoxy-D-xylulose 5-phosphate => 2-C-Methyl-D-erythritol 4-phosphate. 2-C-Methyl-D-erythritol 4-phosphate + NADP+ <=> 1-Deoxy-D-xylulose 5-phosphate + NADPH + H+ (R05688, EC 1.1.1.267). Catalysed by 1-deoxy-D-xylulose-5-phosphate reductoisomerase: GC56T3_2298.
(3) 2-C-Methyl-D-erythritol 4-phosphate => 4-(Cytidine 5'-diphospho)-2-C-methyl-D-erythritol. 2-C-Methyl-D-erythritol 4-phosphate + CTP <=> 4-(Cytidine 5'-diphospho)-2-C-methyl-D-erythritol + Diphosphate (R05633, EC 2.7.7.60). Catalysed by 2-C-methyl-D-erythritol 4-phosphate cytidylyltransferase: GC56T3_0081.
(4) 4-(Cytidine 5'-diphospho)-2-C-methyl-D-erythritol => 2-Phospho-4-(cytidine 5'-diphospho)-2-C-methyl-D-erythritol. 4-(Cytidine 5'-diphospho)-2-C-methyl-D-erythritol + ATP <=> 2-Phospho-4-(cytidine 5'-diphospho)-2-C-methyl-D-erythritol + ADP (R05634, EC 2.7.1.148). Catalysed by 4-diphosphocytidyl-2-C-methyl-D-erythritol kinase: GC56T3_0038.
(5) 2-Phospho-4-(cytidine 5'-diphospho)-2-C-methyl-D-erythritol => 2-C-Methyl-D-erythritol 2,4-cyclodiphosphate. 2-Phospho-4-(cytidine 5'-diphospho)-2-C-methyl-D-erythritol <=> 2-C-Methyl-D-erythritol 2,4-cyclodiphosphate + CMP (R05637, EC 4.6.1.12). Catalysed by 2-C-methyl-D-erythritol 2,4-cyclodiphosphate synthase: GC56T3_0082.
(6) 2-C-Methyl-D-erythritol 2,4-cyclodiphosphate => 1-Hydroxy-2-methyl-2-butenyl 4-diphosphate. 2-C-Methyl-D-erythritol 2,4-cyclodiphosphate + 2 Reduced ferredoxin <=> 1-Hydroxy-2-methyl-2-butenyl 4-diphosphate + H2O + 2 Oxidized ferredoxin (R08689, EC 1.17.7.1). Catalysed by (E)-4-hydroxy-3-methylbut-2-enyl-diphosphate synthase: GC56T3_1024. Alternatively: 1-Hydroxy-2-methyl-2-butenyl 4-diphosphate + H2O + Oxidized flavodoxin <=> 2-C-Methyl-D-erythritol 2,4-cyclodiphosphate + Reduced flavodoxin (R10859, EC 1.17.7.3). Catalysed by (E)-4-hydroxy-3-methylbut-2-enyl-diphosphate synthase: GC56T3_1024.
(7) 1-Hydroxy-2-methyl-2-butenyl 4-diphosphate => Isopentenyl diphosphate. 1-Hydroxy-2-methyl-2-butenyl 4-diphosphate + 2 Reduced ferredoxin + 2 H+ <=> Isopentenyl diphosphate + 2 Oxidized ferredoxin + H2O (R05884, EC 1.17.7.4). Catalysed by 4-hydroxy-3-methylbut-2-en-1-yl diphosphate reductase: GC56T3_1013.
(8) Isopentenyl diphosphate <=> Dimethylallyl diphosphate. Reaction R01123. No gene is listed for this step.

C10-C20 isoprenoid biosynthesis, bacteria (module M00364, partly present):
(1) Dimethylallyl diphosphate + Isopentenyl diphosphate => Geranyl diphosphate. Dimethylallyl diphosphate + Isopentenyl diphosphate <=> Diphosphate + Geranyl diphosphate (R01658, EC 2.5.1.1). Catalysed by geranylgeranyl diphosphate synthase, type II: GC56T3_1097.
(2) Geranyl diphosphate + Isopentenyl diphosphate => trans,trans-Farnesyl diphosphate. Geranyl diphosphate + Isopentenyl diphosphate <=> Diphosphate + trans,trans-Farnesyl diphosphate (R02003, EC 2.5.1.10). Catalysed by geranylgeranyl diphosphate synthase, type II: GC56T3_1097.
(3) trans,trans-Farnesyl diphosphate + Isopentenyl diphosphate => Geranylgeranyl diphosphate. trans,trans-Farnesyl diphosphate + Isopentenyl diphosphate <=> Diphosphate + Geranylgeranyl diphosphate (R02061, EC 2.5.1.29). Catalysed by geranylgeranyl diphosphate synthase, type II: GC56T3_1097.

Further reactions:
- Acetyl-CoA <=> Acetoacetyl-CoA. 2 Acetyl-CoA <=> CoA + Acetoacetyl-CoA (R00238, EC 2.3.1.9). Catalysed by acetyl-CoA C-acetyltransferase: GC56T3_1853, GC56T3_3381.
- 1-Hydroxy-2-methyl-2-butenyl 4-diphosphate => Dimethylallyl diphosphate. Dimethylallyl diphosphate + 2 Oxidized ferredoxin + H2O <=> 1-Hydroxy-2-methyl-2-butenyl 4-diphosphate + 2 Reduced ferredoxin + 2 H+ (R08210, EC 1.17.7.4). Catalysed by 4-hydroxy-3-methylbut-2-en-1-yl diphosphate reductase: GC56T3_1013.
- trans,trans-Farnesyl diphosphate => di-trans,poly-cis-Undecaprenyl diphosphate. trans,trans-Farnesyl diphosphate + 8 Isopentenyl diphosphate <=> di-trans,poly-cis-Undecaprenyl diphosphate + 8 Diphosphate (R06447, EC 2.5.1.31). Catalysed by undecaprenyl diphosphate synthase: GC56T3_2300.
- trans,trans-Farnesyl diphosphate => all-trans-Heptaprenyl diphosphate. trans,trans-Farnesyl diphosphate + 4 Isopentenyl diphosphate <=> all-trans-Heptaprenyl diphosphate + 4 Diphosphate (R09247, EC 2.5.1.30). Catalysed by heptaprenyl diphosphate synthase component 1: GC56T3_1290; heptaprenyl diphosphate synthase component 2: GC56T3_1292.
